One subsystem of metaCycRxns (SysBioChalmers/RAVEN), a genome-scale metabolic model of an organism or community that the file does not name: 15 reactions.

1. 4-Coumarate:CoA ligase (AMP-forming), EC 6.2.1.12
   ATP + CoA + 4-Coumarate → AMP + 4-Coumaroyl-CoA + PPi

2. rxn01178, EC 2.3.1.74
   3 Malonyl-CoA + 4-Coumaroyl-CoA + 3 H+ → 3 CO2 + 4 CoA + Apigenin

3. Naringenin chalcone isomerase, EC 5.5.1.6
   Apigenin → Naringenin

4. RXN-14069, EC 1.14.14.162
   Naringenin + O2 + Red-NADPH-Hemoprotein-Reductases → 2-hydroxynaringenin + Flavin + H+ + H2O
   Evidence: PMID 20647377

5. RXN-11684
   2-hydroxynaringenin ⇌ 1-(4-hydroxyphenyl)-3-(2,4,6-trihydroxyphenyl)propane-1,3-dione
   Evidence: PMID 20647377

6. RXN-11685, EC 2.4.1.360
   UDP-glucose + 1-(4-hydroxyphenyl)-3-(2,4,6-trihydroxyphenyl)propane-1,3-dione → 3-C-glucosyl-2,4,4',6-tetrahydroxydibenzoylmethane + H+ + UDP
   Evidence: PMID 19411659, 20647377

7. RXN-18753
   3-C-glucosyl-2,4,4',6-tetrahydroxydibenzoylmethane ⇌ 6-C-glucosyl-2-hydroxynaringenin

8. RXN-18727
   UDP-glucose + 3-C-glucosyl-2,4,4',6-tetrahydroxydibenzoylmethane → 3,5-di-C-glucosyl-2,4,4',6-tetrahydroxydibenzoylmethane + H+ + UDP
   Evidence: PMID 28370711

9. RXN-18730
   3,5-di-C-glucosyl-2,4,4',6-tetrahydroxydibenzoylmethane → Vicenin-2 + H2O
   Evidence: PMID 19411659

10. RXN-14076
   3-C-glucosyl-2,4,4',6-tetrahydroxydibenzoylmethane → Isovitexin + H2O
   Evidence: PMID 19411659

11. RXN-11686
   3-C-glucosyl-2,4,4',6-tetrahydroxydibenzoylmethane → Vitexin + H2O
   Evidence: PMID 20647377

12. RXN-11467, EC 1.3.1.117
   NADPH + 4-Coumaroyl-CoA + H+ → 4-dihydrocoumaroyl-CoA + NADP
   Evidence: PMID 20356611

13. RXN-11468, EC 2.3.1.74
   4-dihydrocoumaroyl-CoA + 3 Malonyl-CoA + 3 H+ → 3 CO2 + 4 CoA + Phloretin
   Evidence: PMID 20356611

14. RXN-18724, EC 2.4.1.360
   UDP-glucose + Phloretin → 3'-C-glucosylphloretin + H+ + UDP
   Evidence: PMID 28370711

15. RXN-18725
   UDP-glucose + 3'-C-glucosylphloretin → 3',5'-di-C-glucosylphloretin + H+ + UDP
   Evidence: PMID 28370711

Subsystem: flavonoid di-C-glucosylation